AGORA2 Klebsiella oxytoca 10 5245: Heme synthesis
Organism: Klebsiella oxytoca 10 5245
9 reactions and 8 genes.
Reactions are grouped by the subsystem they have in other AGORA2 strains.

- Fe2+ + Protoporphyrin -> 2 proton + Protoheme in the cytoplasm. Ferrochelatase, Cytosol, encoded by HMPREF9689_RS24540.
- Farnesyl diphosphate + Water + Protoheme -> Heme O + Diphosphate in the cytoplasm. Heme O synthase (EC 2.5.1.-), encoded by HMPREF9689_RS24860.
- L-Glutamate 1-semialdehyde <-> 5-Amino-4-oxopentanoate in the cytoplasm. glutamate-1-semialdehyde aminotransferase (EC 5.4.3.8), encoded by HMPREF9689_RS26260.
- 2 5-Amino-4-oxopentanoate -> 2 Water + proton + Porphobilinogen in the cytoplasm. Porphobilinogen Synthase (EC 4.2.1.24), encoded by HMPREF9689_RS25355.
- Water + 4 Porphobilinogen -> Hydroxymethylbilane + 4 Ammonium in the cytoplasm. Hydroxymethylbilane Synthase (EC 2.5.1.61, 4.3.1.8), encoded by HMPREF9689_RS03340.
- Hydroxymethylbilane -> Water + Uroporphyrinogen III in the cytoplasm. Uroporphyrinogen-Iii Synthase (EC 4.2.1.75), encoded by HMPREF9689_RS03345.
- 4 proton + Uroporphyrinogen III -> 4 Carbon dioxide + Coproporphyrinogen III in the cytoplasm. Uroporphyrinogen Decarboxylase (Uroporphyrinogen Iii) (EC 4.1.1.37), encoded by HMPREF9689_RS02860.
- Coproporphyrinogen III + 2 proton + O2 -> 2 Carbon dioxide + 2 Water + Protoporphyrinogen IX in the cytoplasm. Coproporphyrinogen Oxidase (O2 Required) (EC 1.3.3.3), encoded by HMPREF9689_RS12065.
- UroporphyrinogenI + 4 proton -> 4 Carbon dioxide + Coproporphyrinogen I in the cytoplasm. uroporphyrinogen decarboxylase (uroporphyrinogen I) (EC 4.1.1.37), encoded by HMPREF9689_RS02860.

Genes: HMPREF9689_RS12065, HMPREF9689_RS24540, HMPREF9689_RS26260, HMPREF9689_RS24860, HMPREF9689_RS03340, HMPREF9689_RS25355, HMPREF9689_RS03345, HMPREF9689_RS02860